Pathway: Metabolic pathways - Bacillus subtilis subsp. subtilis 6051-HGW (part 1 of 8)
KEGG pathway bsh01100
Organism: Bacillus subtilis subsp. subtilis 6051-HGW (Prokaryotes > Bacteria > Bacilli > Bacillus)
Genes are placed on KEGG's reference pathway by orthology. The organism may not use every step.
Class: Pathway map

## Fatty acid biosynthesis, elongation (module M00083, complete in this genome)
Step 1: Acetyl-[acyl-carrier protein] + Malonyl-[acyl-carrier protein] <=> Acetoacetyl-[acp]. Acetyl-[acyl-carrier protein] + Malonyl-[acyl-carrier protein] <=> Acetoacetyl-[acp] + CO2 + Acyl-carrier protein (R04355, EC 2.3.1.179). Catalysed by 3-oxoacyl-[acyl-carrier-protein] synthase II: fabF (BSU6051_11340).
Step 2: Acetoacetyl-[acp] <=> (3R)-3-Hydroxybutanoyl-[acyl-carrier protein]. (3R)-3-Hydroxybutanoyl-[acyl-carrier protein] + NADP+ <=> Acetoacetyl-[acp] + NADPH + H+ (R04533, EC 1.1.1.100). Catalysed by 3-oxoacyl-[acyl-carrier protein] reductase: fabG (BSU6051_15910), ymfI (BSU6051_16870), ytkK (BSU6051_29420), yusR (BSU6051_32900).
Step 3: (3R)-3-Hydroxybutanoyl-[acyl-carrier protein] <=> But-2-enoyl-[acyl-carrier protein]. (3R)-3-Hydroxybutanoyl-[acyl-carrier protein] <=> But-2-enoyl-[acyl-carrier protein] + H2O (R04428, EC 4.2.1.59). Catalysed by 3-hydroxyacyl-[acyl-carrier-protein] dehydratase: fabZ (BSU6051_36370).
Step 4: But-2-enoyl-[acyl-carrier protein] <=> Butyryl-[acp]. Butyryl-[acp] + NAD+ <=> But-2-enoyl-[acyl-carrier protein] + NADH + H+ (R04429, EC 1.3.1.9). Catalysed by enoyl-[acyl-carrier protein] reductase I: fabI (BSU6051_11720). Alternatively: Butyryl-[acp] + NADP+ <=> But-2-enoyl-[acyl-carrier protein] + NADPH + H+ (R04430, EC 1.3.1.10, 1.3.1.104). Catalysed by enoyl-[acyl-carrier protein] reductase I: fabI; enoyl-[acyl-carrier protein] reductase III: fabL (BSU6051_08650).
Step 5: Butyryl-[acp] + Malonyl-[acyl-carrier protein] <=> 3-Oxohexanoyl-[acp]. Butyryl-[acp] + Malonyl-[acyl-carrier protein] <=> 3-Oxohexanoyl-[acp] + CO2 + Acyl-carrier protein (R04952, EC 2.3.1.179). Catalysed by 3-oxoacyl-[acyl-carrier-protein] synthase II: fabF.
Step 6: 3-Oxohexanoyl-[acp] <=> (3R)-3-Hydroxyhexanoyl-[acyl-carrier protein]. (3R)-3-Hydroxyhexanoyl-[acyl-carrier protein] + NADP+ <=> 3-Oxohexanoyl-[acp] + NADPH + H+ (R04953, EC 1.1.1.100). Catalysed by 3-oxoacyl-[acyl-carrier protein] reductase: fabG, ymfI, ytkK, yusR.
Step 7: (3R)-3-Hydroxyhexanoyl-[acyl-carrier protein] <=> trans-Hex-2-enoyl-[acp]. (3R)-3-Hydroxyhexanoyl-[acyl-carrier protein] <=> trans-Hex-2-enoyl-[acp] + H2O (R04954, EC 4.2.1.59). Catalysed by 3-hydroxyacyl-[acyl-carrier-protein] dehydratase: fabZ.
Step 8: trans-Hex-2-enoyl-[acp] <=> Hexanoyl-[acp]. Hexanoyl-[acp] + NAD+ <=> trans-Hex-2-enoyl-[acp] + NADH + H+ (R04955, EC 1.3.1.9). Catalysed by enoyl-[acyl-carrier protein] reductase I: fabI. Alternatively: Hexanoyl-[acp] + NADP+ <=> trans-Hex-2-enoyl-[acp] + NADPH + H+ (R04956, EC 1.3.1.10, 1.3.1.104). Catalysed by enoyl-[acyl-carrier protein] reductase I: fabI; enoyl-[acyl-carrier protein] reductase III: fabL.
Step 9: Hexanoyl-[acp] + Malonyl-[acyl-carrier protein] <=> 3-Oxooctanoyl-[acp]. Hexanoyl-[acp] + Malonyl-[acyl-carrier protein] <=> 3-Oxooctanoyl-[acp] + CO2 + Acyl-carrier protein (R04957, EC 2.3.1.179). Catalysed by 3-oxoacyl-[acyl-carrier-protein] synthase II: fabF.
Step 10: 3-Oxooctanoyl-[acp] <=> (3R)-3-Hydroxyoctanoyl-[acyl-carrier protein]. (3R)-3-Hydroxyoctanoyl-[acyl-carrier protein] + NADP+ <=> 3-Oxooctanoyl-[acp] + NADPH + H+ (R04536, EC 1.1.1.100). Catalysed by 3-oxoacyl-[acyl-carrier protein] reductase: fabG, ymfI, ytkK, yusR.
Step 11: (3R)-3-Hydroxyoctanoyl-[acyl-carrier protein] <=> trans-Oct-2-enoyl-[acp]. (3R)-3-Hydroxyoctanoyl-[acyl-carrier protein] <=> trans-Oct-2-enoyl-[acp] + H2O (R04537, EC 4.2.1.59). Catalysed by 3-hydroxyacyl-[acyl-carrier-protein] dehydratase: fabZ.
Step 12: trans-Oct-2-enoyl-[acp] <=> Octanoyl-[acp]. Octanoyl-[acp] + NAD+ <=> trans-Oct-2-enoyl-[acp] + NADH + H+ (R04958, EC 1.3.1.9). Catalysed by enoyl-[acyl-carrier protein] reductase I: fabI. Alternatively: Octanoyl-[acp] + NADP+ <=> trans-Oct-2-enoyl-[acp] + NADPH + H+ (R04959, EC 1.3.1.10, 1.3.1.104). Catalysed by enoyl-[acyl-carrier protein] reductase I: fabI; enoyl-[acyl-carrier protein] reductase III: fabL.
Step 13: Octanoyl-[acp] + Malonyl-[acyl-carrier protein] <=> 3-Oxodecanoyl-[acp]. Octanoyl-[acp] + Malonyl-[acyl-carrier protein] <=> 3-Oxodecanoyl-[acp] + CO2 + Acyl-carrier protein (R04960, EC 2.3.1.179). Catalysed by 3-oxoacyl-[acyl-carrier-protein] synthase II: fabF.
Step 14: 3-Oxodecanoyl-[acp] <=> (3R)-3-Hydroxydecanoyl-[acyl-carrier protein]. (3R)-3-Hydroxydecanoyl-[acyl-carrier protein] + NADP+ <=> 3-Oxodecanoyl-[acp] + NADPH (R04534, EC 1.1.1.100). Catalysed by 3-oxoacyl-[acyl-carrier protein] reductase: fabG, ymfI, ytkK, yusR.
Step 15: (3R)-3-Hydroxydecanoyl-[acyl-carrier protein] <=> trans-Dec-2-enoyl-[acp]. (3R)-3-Hydroxydecanoyl-[acyl-carrier protein] <=> trans-Dec-2-enoyl-[acp] + H2O (R04535, EC 4.2.1.59). Catalysed by 3-hydroxyacyl-[acyl-carrier-protein] dehydratase: fabZ.
Step 16: trans-Dec-2-enoyl-[acp] <=> Decanoyl-[acp]. Decanoyl-[acp] + NAD+ <=> trans-Dec-2-enoyl-[acp] + NADH + H+ (R04961, EC 1.3.1.9). Catalysed by enoyl-[acyl-carrier protein] reductase I: fabI. Alternatively: Decanoyl-[acp] + NADP+ <=> trans-Dec-2-enoyl-[acp] + NADPH + H+ (R04962, EC 1.3.1.10, 1.3.1.104). Catalysed by enoyl-[acyl-carrier protein] reductase I: fabI; enoyl-[acyl-carrier protein] reductase III: fabL.
Step 17: Decanoyl-[acp] + Malonyl-[acyl-carrier protein] <=> 3-Oxododecanoyl-[acp]. Decanoyl-[acp] + Malonyl-[acyl-carrier protein] <=> 3-Oxododecanoyl-[acp] + CO2 + Acyl-carrier protein (R04963, EC 2.3.1.179). Catalysed by 3-oxoacyl-[acyl-carrier-protein] synthase II: fabF.
Step 18: 3-Oxododecanoyl-[acp] <=> (3R)-3-Hydroxydodecanoyl-[acyl-carrier protein]. (3R)-3-Hydroxydodecanoyl-[acyl-carrier protein] + NADP+ <=> 3-Oxododecanoyl-[acp] + NADPH + H+ (R04964, EC 1.1.1.100). Catalysed by 3-oxoacyl-[acyl-carrier protein] reductase: fabG, ymfI, ytkK, yusR.
Step 19: (3R)-3-Hydroxydodecanoyl-[acyl-carrier protein] <=> trans-Dodec-2-enoyl-[acp]. (3R)-3-Hydroxydodecanoyl-[acyl-carrier protein] <=> trans-Dodec-2-enoyl-[acp] + H2O (R04965, EC 4.2.1.59). Catalysed by 3-hydroxyacyl-[acyl-carrier-protein] dehydratase: fabZ.
Step 20: trans-Dodec-2-enoyl-[acp] <=> Dodecanoyl-[acyl-carrier protein]. Dodecanoyl-[acyl-carrier protein] + NAD+ <=> trans-Dodec-2-enoyl-[acp] + NADH + H+ (R04724, EC 1.3.1.9). Catalysed by enoyl-[acyl-carrier protein] reductase I: fabI. Alternatively: Dodecanoyl-[acyl-carrier protein] + NADP+ <=> trans-Dodec-2-enoyl-[acp] + NADPH + H+ (R04725, EC 1.3.1.10, 1.3.1.104). Catalysed by enoyl-[acyl-carrier protein] reductase I: fabI; enoyl-[acyl-carrier protein] reductase III: fabL.
Step 21: Dodecanoyl-[acyl-carrier protein] + Malonyl-[acyl-carrier protein] <=> 3-Oxotetradecanoyl-[acp]. Dodecanoyl-[acyl-carrier protein] + Malonyl-[acyl-carrier protein] <=> 3-Oxotetradecanoyl-[acp] + CO2 + Acyl-carrier protein (R04726, EC 2.3.1.179). Catalysed by 3-oxoacyl-[acyl-carrier-protein] synthase II: fabF.
Step 22: 3-Oxotetradecanoyl-[acp] <=> (3R)-3-Hydroxytetradecanoyl-[acyl-carrier protein]. (3R)-3-Hydroxytetradecanoyl-[acyl-carrier protein] + NADP+ <=> 3-Oxotetradecanoyl-[acp] + NADPH + H+ (R04566, EC 1.1.1.100). Catalysed by 3-oxoacyl-[acyl-carrier protein] reductase: fabG, ymfI, ytkK, yusR.
Step 23: (3R)-3-Hydroxytetradecanoyl-[acyl-carrier protein] <=> trans-Tetradec-2-enoyl-[acp]. (3R)-3-Hydroxytetradecanoyl-[acyl-carrier protein] <=> trans-Tetradec-2-enoyl-[acp] + H2O (R04568, EC 4.2.1.59). Catalysed by 3-hydroxyacyl-[acyl-carrier-protein] dehydratase: fabZ.
Step 24: trans-Tetradec-2-enoyl-[acp] <=> Tetradecanoyl-[acp]. Tetradecanoyl-[acp] + NAD+ <=> trans-Tetradec-2-enoyl-[acp] + NADH + H+ (R04966, EC 1.3.1.9). Catalysed by enoyl-[acyl-carrier protein] reductase I: fabI. Alternatively: Tetradecanoyl-[acp] + NADP+ <=> trans-Tetradec-2-enoyl-[acp] + NADPH + H+ (R04967, EC 1.3.1.10, 1.3.1.104). Catalysed by enoyl-[acyl-carrier protein] reductase I: fabI; enoyl-[acyl-carrier protein] reductase III: fabL.
Step 25: Tetradecanoyl-[acp] + Malonyl-[acyl-carrier protein] <=> 3-Oxohexadecanoyl-[acp]. Tetradecanoyl-[acp] + Malonyl-[acyl-carrier protein] <=> 3-Oxohexadecanoyl-[acp] + CO2 + Acyl-carrier protein (R04968, EC 2.3.1.179). Catalysed by 3-oxoacyl-[acyl-carrier-protein] synthase II: fabF.
Step 26: 3-Oxohexadecanoyl-[acp] <=> (3R)-3-Hydroxypalmitoyl-[acyl-carrier protein]. (3R)-3-Hydroxypalmitoyl-[acyl-carrier protein] + NADP+ <=> 3-Oxohexadecanoyl-[acp] + NADPH + H+ (R04543, EC 1.1.1.100). Catalysed by 3-oxoacyl-[acyl-carrier protein] reductase: fabG, ymfI, ytkK, yusR.
Step 27: (3R)-3-Hydroxypalmitoyl-[acyl-carrier protein] <=> trans-Hexadec-2-enoyl-[acp]. (3R)-3-Hydroxypalmitoyl-[acyl-carrier protein] <=> trans-Hexadec-2-enoyl-[acp] + H2O (R04544, EC 4.2.1.59). Catalysed by 3-hydroxyacyl-[acyl-carrier-protein] dehydratase: fabZ.
Step 28: trans-Hexadec-2-enoyl-[acp] <=> Hexadecanoyl-[acp]. Hexadecanoyl-[acp] + NAD+ <=> trans-Hexadec-2-enoyl-[acp] + NADH + H+ (R04969, EC 1.3.1.9). Catalysed by enoyl-[acyl-carrier protein] reductase I: fabI. Alternatively: Hexadecanoyl-[acp] + NADP+ <=> trans-Hexadec-2-enoyl-[acp] + NADPH + H+ (R04970, EC 1.3.1.10, 1.3.1.104). Catalysed by enoyl-[acyl-carrier protein] reductase I: fabI; enoyl-[acyl-carrier protein] reductase III: fabL.

## Tetrahydrofolate biosynthesis, GTP => THF (module M00126, complete in this genome)
Step 1: GTP <=> Formamidopyrimidine nucleoside triphosphate. GTP + H2O <=> Formamidopyrimidine nucleoside triphosphate (R00428, EC 3.5.4.16). Catalysed by GTP cyclohydrolase IA: folEA (BSU6051_22780); GTP cyclohydrolase IB: folEB (BSU6051_03340).
Step 2: Formamidopyrimidine nucleoside triphosphate <=> 2,5-Diaminopyrimidine nucleoside triphosphate. Formamidopyrimidine nucleoside triphosphate + H2O <=> 2,5-Diaminopyrimidine nucleoside triphosphate + Formate (R05046, EC 3.5.4.16). Catalysed by GTP cyclohydrolase IA: folEA; GTP cyclohydrolase IB: folEB.
Step 3: 2,5-Diaminopyrimidine nucleoside triphosphate <=> 2,5-Diamino-6-(5'-triphosphoryl-3',4'-trihydroxy-2'-oxopentyl)-amino-4-oxopyrimidine (R05048, EC 3.5.4.16). Catalysed by GTP cyclohydrolase IA: folEA; GTP cyclohydrolase IB: folEB.
Step 4: 2,5-Diamino-6-(5'-triphosphoryl-3',4'-trihydroxy-2'-oxopentyl)-amino-4-oxopyrimidine <=> 7,8-Dihydroneopterin 3'-triphosphate. 7,8-Dihydroneopterin 3'-triphosphate + H2O <=> 2,5-Diamino-6-(5'-triphosphoryl-3',4'-trihydroxy-2'-oxopentyl)-amino-4-oxopyrimidine (R04639, EC 3.5.4.16). Catalysed by GTP cyclohydrolase IA: folEA; GTP cyclohydrolase IB: folEB.
Step 5: 7,8-Dihydroneopterin 3'-triphosphate <=> Dihydroneopterin phosphate. Reaction R04638. No gene is listed for this step.
Step 6: Dihydroneopterin phosphate <=> 7,8-Dihydroneopterin. Reaction R04621. No gene is listed for this step.
  Alternative to steps 5-6: 7,8-Dihydroneopterin 3'-triphosphate <=> 7,8-Dihydroneopterin. 7,8-Dihydroneopterin 3'-triphosphate + 3 H2O <=> 7,8-Dihydroneopterin + 3 Orthophosphate (R04620, EC 3.1.3.1). Catalysed by alkaline phosphatase: phoB (BSU6051_05740), phoA (BSU6051_09410); alkaline phosphatase D: phoD (BSU6051_02620).
Step 7: 7,8-Dihydroneopterin <=> 6-(Hydroxymethyl)-7,8-dihydropterin. 7,8-Dihydroneopterin <=> Glycolaldehyde + 6-(Hydroxymethyl)-7,8-dihydropterin (R03504, EC 4.1.2.25). Catalysed by 7,8-dihydroneopterin aldolase/epimerase/oxygenase: folB (BSU6051_00780).
Step 8: 6-(Hydroxymethyl)-7,8-dihydropterin <=> 6-Hydroxymethyl-7,8-dihydropterin diphosphate. ATP + 6-(Hydroxymethyl)-7,8-dihydropterin <=> AMP + 6-Hydroxymethyl-7,8-dihydropterin diphosphate (R03503, EC 2.7.6.3). Catalysed by 2-amino-4-hydroxy-6-hydroxymethyldihydropteridine diphosphokinase: folK (BSU6051_00790).
Step 9: From the product of step 7: 6-(Hydroxymethyl)-7,8-dihydropterin <=> Dihydropteroate. 6-(Hydroxymethyl)-7,8-dihydropterin + 4-Aminobenzoate <=> Dihydropteroate + H2O (R03066, EC 2.5.1.15). Catalysed by dihydropteroate synthase: sul (BSU6051_00770).
Step 10: From the product of step 8: 6-Hydroxymethyl-7,8-dihydropterin diphosphate <=> Dihydropteroate. 6-Hydroxymethyl-7,8-dihydropterin diphosphate + 4-Aminobenzoate <=> Diphosphate + Dihydropteroate (R03067, EC 2.5.1.15). Catalysed by dihydropteroate synthase: sul.
Step 11: Dihydropteroate <=> Dihydrofolate. ATP + Dihydropteroate + L-Glutamate <=> ADP + Orthophosphate + Dihydrofolate (R02237, EC 6.3.2.12, 6.3.2.17). Catalysed by dihydrofolate synthase / folylpolyglutamate synthase: folC (BSU6051_28080).
Step 12: Dihydrofolate <=> Tetrahydrofolate. Tetrahydrofolate + NAD+ <=> Dihydrofolate + NADH + H+ (R00936, EC 1.5.1.3). Catalysed by dihydrofolate reductase: dfrA (BSU6051_21810). Alternatively: Tetrahydrofolate + NADP+ <=> Dihydrofolate + NADPH + H+ (R00939, EC 1.5.1.3). Catalysed by dihydrofolate reductase: dfrA.

## De novo purine biosynthesis, PRPP + glutamine => IMP (module M00048, complete in this genome)
Step 1: 5-Phospho-alpha-D-ribose 1-diphosphate + L-Glutamine <=> 5-Phosphoribosylamine. 5-Phosphoribosylamine + Diphosphate + L-Glutamate <=> L-Glutamine + 5-Phospho-alpha-D-ribose 1-diphosphate + H2O (R01072, EC 2.4.2.14). Catalysed by amidophosphoribosyltransferase: purF (BSU6051_06490).
Step 2: 5-Phosphoribosylamine <=> 5'-Phosphoribosylglycinamide. ATP + 5-Phosphoribosylamine + Glycine <=> ADP + Orthophosphate + 5'-Phosphoribosylglycinamide (R04144, EC 6.3.4.13). Catalysed by phosphoribosylamine---glycine ligase: purD (BSU6051_06530).
Step 3: 5'-Phosphoribosylglycinamide <=> 5'-Phosphoribosyl-N-formylglycinamide. 10-Formyltetrahydrofolate + 5'-Phosphoribosylglycinamide <=> Tetrahydrofolate + 5'-Phosphoribosyl-N-formylglycinamide (R04325, EC 2.1.2.2). Catalysed by phosphoribosylglycinamide formyltransferase 1: purN (BSU6051_06510). Alternatively: Formate + ATP + 5'-Phosphoribosylglycinamide <=> ADP + Orthophosphate + 5'-Phosphoribosyl-N-formylglycinamide (R06974, EC 6.3.1.21). Catalysed by phosphoribosylglycinamide formyltransferase 2: purT (BSU6051_02230).
Step 4: 5'-Phosphoribosyl-N-formylglycinamide <=> 2-(Formamido)-N1-(5'-phosphoribosyl)acetamidine. ATP + 5'-Phosphoribosyl-N-formylglycinamide + L-Glutamine + H2O <=> ADP + Orthophosphate + 2-(Formamido)-N1-(5'-phosphoribosyl)acetamidine + L-Glutamate (R04463, EC 6.3.5.3). Catalysed by phosphoribosylformylglycinamidine synthase subunit PurS: purS (BSU6051_06460); phosphoribosylformylglycinamidine synthase subunit PurQ / glutaminase: purQ (BSU6051_06470); phosphoribosylformylglycinamidine synthase subunit PurL: purL (BSU6051_06480).
Step 5: 2-(Formamido)-N1-(5'-phosphoribosyl)acetamidine <=> Aminoimidazole ribotide. ATP + 2-(Formamido)-N1-(5'-phosphoribosyl)acetamidine <=> ADP + Orthophosphate + Aminoimidazole ribotide (R04208, EC 6.3.3.1). Catalysed by phosphoribosylformylglycinamidine cyclo-ligase: purM (BSU6051_06500).
Step 6: Aminoimidazole ribotide <=> 5-Carboxyamino-1-(5-phospho-D-ribosyl)imidazole. ATP + Aminoimidazole ribotide + HCO3- <=> ADP + Orthophosphate + 5-Carboxyamino-1-(5-phospho-D-ribosyl)imidazole (R07404, EC 6.3.4.18). Catalysed by 5-(carboxyamino)imidazole ribonucleotide synthase: purK (BSU6051_06430).
Step 7: 5-Carboxyamino-1-(5-phospho-D-ribosyl)imidazole <=> 1-(5-Phospho-D-ribosyl)-5-amino-4-imidazolecarboxylate (R07405, EC 5.4.99.18). Catalysed by 5-(carboxyamino)imidazole ribonucleotide mutase: purE (BSU6051_06420).
Step 8: 1-(5-Phospho-D-ribosyl)-5-amino-4-imidazolecarboxylate <=> 1-(5'-Phosphoribosyl)-5-amino-4-(N-succinocarboxamide)-imidazole. ATP + 1-(5-Phospho-D-ribosyl)-5-amino-4-imidazolecarboxylate + L-Aspartate <=> ADP + Orthophosphate + 1-(5'-Phosphoribosyl)-5-amino-4-(N-succinocarboxamide)-imidazole (R04591, EC 6.3.2.6). Catalysed by phosphoribosylaminoimidazole-succinocarboxamide synthase: purC (BSU6051_06450).
Step 9: 1-(5'-Phosphoribosyl)-5-amino-4-(N-succinocarboxamide)-imidazole <=> 1-(5'-Phosphoribosyl)-5-amino-4-imidazolecarboxamide. 1-(5'-Phosphoribosyl)-5-amino-4-(N-succinocarboxamide)-imidazole <=> Fumarate + 1-(5'-Phosphoribosyl)-5-amino-4-imidazolecarboxamide (R04559, EC 4.3.2.2). Catalysed by adenylosuccinate lyase: purB (BSU6051_06440).
Step 10: 1-(5'-Phosphoribosyl)-5-amino-4-imidazolecarboxamide <=> 1-(5'-Phosphoribosyl)-5-formamido-4-imidazolecarboxamide. 10-Formyltetrahydrofolate + 1-(5'-Phosphoribosyl)-5-amino-4-imidazolecarboxamide <=> Tetrahydrofolate + 1-(5'-Phosphoribosyl)-5-formamido-4-imidazolecarboxamide (R04560, EC 2.1.2.3). Catalysed by phosphoribosylaminoimidazolecarboxamide formyltransferase / IMP cyclohydrolase: purH (BSU6051_06520).
Step 11: 1-(5'-Phosphoribosyl)-5-formamido-4-imidazolecarboxamide <=> IMP. IMP + H2O <=> 1-(5'-Phosphoribosyl)-5-formamido-4-imidazolecarboxamide (R01127, EC 3.5.4.10). Catalysed by phosphoribosylaminoimidazolecarboxamide formyltransferase / IMP cyclohydrolase: purH.

## Pentose phosphate pathway (Pentose phosphate cycle) (module M00004, complete in this genome)
Step 1: beta-D-Glucose 6-phosphate <=> D-Glucono-1,5-lactone 6-phosphate. beta-D-Glucose 6-phosphate + NADP+ <=> D-Glucono-1,5-lactone 6-phosphate + NADPH + H+ (R02736, EC 1.1.1.363, 1.1.1.49). Catalysed by glucose-6-phosphate 1-dehydrogenase: zwf (BSU6051_23850). Alternatively: beta-D-Glucose 6-phosphate + NAD+ <=> D-Glucono-1,5-lactone 6-phosphate + NADH + H+ (R10907, EC 1.1.1.363). Catalysed by glucose-6-phosphate 1-dehydrogenase: zwf.
Step 2: D-Glucono-1,5-lactone 6-phosphate <=> 6-Phospho-D-gluconate. D-Glucono-1,5-lactone 6-phosphate + H2O <=> 6-Phospho-D-gluconate (R02035, EC 3.1.1.31). Catalysed by 6-phosphogluconolactonase: ykgB (BSU6051_13010).
Step 3: 6-Phospho-D-gluconate <=> D-Ribulose 5-phosphate. 6-Phospho-D-gluconate + NADP+ <=> D-Ribulose 5-phosphate + CO2 + NADPH + H+ (R01528, EC 1.1.1.44). Catalysed by 6-phosphogluconate dehydrogenase: gndA (BSU6051_23860), yqeC (BSU6051_25730), gntZ (BSU6051_40080). Alternatively: 6-Phospho-D-gluconate + NAD+ <=> D-Ribulose 5-phosphate + CO2 + NADH + H+ (R10221, EC 1.1.1.343). Catalysed by 6-phosphogluconate dehydrogenase: gndA, yqeC, gntZ.
Step 4: D-Ribulose 5-phosphate <=> D-Xylulose 5-phosphate (R01529, EC 5.1.3.1). Catalysed by ribulose-phosphate 3-epimerase: rpe (BSU6051_15790).
Step 5: From the product of step 3: D-Ribulose 5-phosphate <=> D-Ribose 5-phosphate. D-Ribose 5-phosphate <=> D-Ribulose 5-phosphate (R01056, EC 5.3.1.6). Catalysed by ribose 5-phosphate isomerase B: ywlF (BSU6051_36920).
Step 6: D-Ribose 5-phosphate + D-Xylulose 5-phosphate <=> Sedoheptulose 7-phosphate + D-Glyceraldehyde 3-phosphate. Sedoheptulose 7-phosphate + D-Glyceraldehyde 3-phosphate <=> D-Ribose 5-phosphate + D-Xylulose 5-phosphate (R01641, EC 2.2.1.1). Catalysed by transketolase: tkt (BSU6051_17890).
Step 7: Sedoheptulose 7-phosphate + D-Glyceraldehyde 3-phosphate <=> D-Erythrose 4-phosphate + D-Fructose 6-phosphate (R08575, EC 2.2.1.2). Catalysed by transaldolase: ywjH (BSU6051_37110).
Step 8: D-Erythrose 4-phosphate + D-Xylulose 5-phosphate <=> D-Fructose 6-phosphate + D-Glyceraldehyde 3-phosphate. D-Fructose 6-phosphate + D-Glyceraldehyde 3-phosphate <=> D-Erythrose 4-phosphate + D-Xylulose 5-phosphate (R01067, EC 2.2.1.1). Catalysed by transketolase: tkt.
Step 9: D-Fructose 6-phosphate <=> alpha-D-Glucose 6-phosphate. alpha-D-Glucose 6-phosphate <=> D-Fructose 6-phosphate (R13199, EC 5.3.1.9). Catalysed by glucose-6-phosphate isomerase: pgi (BSU6051_31350).
Step 10: alpha-D-Glucose 6-phosphate <=> beta-D-Glucose 6-phosphate (R02739, EC 5.3.1.9). Catalysed by glucose-6-phosphate isomerase: pgi.

## Citrate cycle (TCA cycle, Krebs cycle) (module M00009, complete in this genome)
Step 1: Acetyl-CoA + Oxaloacetate <=> Citrate. Citrate + CoA <=> Acetyl-CoA + H2O + Oxaloacetate (R00351, EC 2.3.3.1, 2.3.3.5). Catalysed by citrate synthase: citA (BSU6051_09440), mmgD (BSU6051_24140), citZ (BSU6051_29140).
Step 2: Citrate <=> Isocitrate. Citrate <=> cis-Aconitate + H2O (R01325, EC 4.2.1.3). Catalysed by aconitate hydratase: citB (BSU6051_18000). Then: Isocitrate <=> cis-Aconitate + H2O (R01900, EC 4.2.1.3). Catalysed by aconitate hydratase: citB. Alternatively: Citrate <=> Isocitrate (R01324, EC 4.2.1.3). Catalysed by aconitate hydratase: citB.
Step 3: Isocitrate <=> 2-Oxoglutarate. Isocitrate + NADP+ <=> Oxalosuccinate + NADPH + H+ (R01899, EC 1.1.1.42). Catalysed by isocitrate dehydrogenase: icd (BSU6051_29130). Then: Oxalosuccinate <=> 2-Oxoglutarate + CO2 (R00268, EC 1.1.1.42). Catalysed by isocitrate dehydrogenase: icd. Alternatively: Isocitrate + NADP+ <=> 2-Oxoglutarate + CO2 + NADPH + H+ (R00267, EC 1.1.1.42). Catalysed by isocitrate dehydrogenase: icd.
Step 4: 2-Oxoglutarate + Enzyme N6-(lipoyl)lysine => [Dihydrolipoyllysine-residue succinyltransferase] S-succinyldihydrolipoyllysine. 2-Oxoglutarate + Thiamin diphosphate <=> 3-Carboxy-1-hydroxypropyl-ThPP + CO2 (R00621, EC 1.2.4.2). Catalysed by 2-oxoglutarate dehydrogenase E1 component: odhA (BSU6051_19370). Then: 3-Carboxy-1-hydroxypropyl-ThPP + Enzyme N6-(lipoyl)lysine <=> [Dihydrolipoyllysine-residue succinyltransferase] S-succinyldihydrolipoyllysine + Thiamin diphosphate (R03316, EC 1.2.4.2). Catalysed by 2-oxoglutarate dehydrogenase E1 component: odhA. Alternatively: 2-Oxoglutarate + Enzyme N6-(lipoyl)lysine <=> [Dihydrolipoyllysine-residue succinyltransferase] S-succinyldihydrolipoyllysine + CO2 (R01700, EC 1.2.4.2). Catalysed by 2-oxoglutarate dehydrogenase E1 component: odhA.
Step 5: [Dihydrolipoyllysine-residue succinyltransferase] S-succinyldihydrolipoyllysine => Succinyl-CoA + Enzyme N6-(dihydrolipoyl)lysine. Succinyl-CoA + Enzyme N6-(dihydrolipoyl)lysine <=> CoA + [Dihydrolipoyllysine-residue succinyltransferase] S-succinyldihydrolipoyllysine (R02570, EC 2.3.1.61). Catalysed by 2-oxoglutarate dehydrogenase E2 component (dihydrolipoamide succinyltransferase): odhB (BSU6051_19360).
Step 6: Enzyme N6-(dihydrolipoyl)lysine <=> Enzyme N6-(lipoyl)lysine. Enzyme N6-(dihydrolipoyl)lysine + NAD+ <=> Enzyme N6-(lipoyl)lysine + NADH + H+ (R07618, EC 1.8.1.4). Catalysed by dihydrolipoyl dehydrogenase: acoL (BSU6051_08090), pdhD (BSU6051_14610), lpdV (BSU6051_24060).
Step 7: Succinyl-CoA <=> Succinate. ATP + Succinate + CoA <=> ADP + Orthophosphate + Succinyl-CoA (R00405, EC 6.2.1.5). Catalysed by succinyl-CoA synthetase alpha subunit: sucD (BSU6051_16100); succinyl-CoA synthetase beta subunit: sucC (BSU6051_16090).
Step 8: Succinate <=> Fumarate. Quinone + Succinate <=> Hydroquinone + Fumarate (R02164, EC 1.3.5.1). Catalysed by succinate dehydrogenase flavoprotein subunit: sdhA (BSU6051_28440); succinate dehydrogenase iron-sulfur subunit: sdhB (BSU6051_28430); succinate dehydrogenase cytochrome b subunit: sdhC (BSU6051_28450).
Step 9: Fumarate <=> (S)-Malate. (S)-Malate <=> Fumarate + H2O (R01082, EC 4.2.1.2). Catalysed by fumarate hydratase, class II: fumC (BSU6051_33040).
Step 10: (S)-Malate <=> Oxaloacetate. (S)-Malate + NAD+ <=> Oxaloacetate + NADH + H+ (R00342, EC 1.1.1.37). Catalysed by malate dehydrogenase: mdh (BSU6051_29120).

## Valine/isoleucine biosynthesis, pyruvate => valine / 2-oxobutanoate => isoleucine (module M00019, complete in this genome)
Step 1: Pyruvate <=> (S)-2-Acetolactate. (S)-2-Acetolactate + CO2 <=> 2 Pyruvate (R00226, EC 2.2.1.6). Catalysed by acetolactate synthase I/II/III large subunit: ilvB (BSU6051_28310), alsS (BSU6051_36010); acetolactate synthase I/III small subunit: ilvH (BSU6051_28300).
Step 2: (S)-2-Acetolactate <=> 3-Hydroxy-3-methyl-2-oxobutanoic acid (R05071, EC 1.1.1.86). Catalysed by ketol-acid reductoisomerase: ilvC (BSU6051_28290).
Step 3: 3-Hydroxy-3-methyl-2-oxobutanoic acid => (R)-2,3-Dihydroxy-3-methylbutanoate. (R)-2,3-Dihydroxy-3-methylbutanoate + NADP+ <=> 3-Hydroxy-3-methyl-2-oxobutanoic acid + NADPH + H+ (R04440, EC 1.1.1.86). Catalysed by ketol-acid reductoisomerase: ilvC.
  Alternative to steps 2-3: (S)-2-Acetolactate => (R)-2,3-Dihydroxy-3-methylbutanoate. (R)-2,3-Dihydroxy-3-methylbutanoate + NADP+ <=> (S)-2-Acetolactate + NADPH + H+ (R04439, EC 1.1.1.86). Catalysed by ketol-acid reductoisomerase: ilvC.
Step 4: (R)-2,3-Dihydroxy-3-methylbutanoate <=> 3-Methyl-2-oxobutanoic acid. (R)-2,3-Dihydroxy-3-methylbutanoate <=> 3-Methyl-2-oxobutanoic acid + H2O (R04441, EC 4.2.1.9). Catalysed by dihydroxy-acid dehydratase: ilvD (BSU6051_21870).
Step 5: 3-Methyl-2-oxobutanoic acid <=> L-Valine. L-Valine + 2-Oxoglutarate <=> 3-Methyl-2-oxobutanoic acid + L-Glutamate (R01214, EC 2.6.1.42). Catalysed by branched-chain amino acid aminotransferase: ilvE (BSU6051_02390), ilvK (BSU6051_38550).
Step 6: New starting compound: 2-Oxobutanoate <=> (S)-2-Aceto-2-hydroxybutanoate. Pyruvate + 2-Oxobutanoate <=> (S)-2-Aceto-2-hydroxybutanoate + CO2 (R08648, EC 2.2.1.6). Catalysed by acetolactate synthase I/II/III large subunit: ilvB, alsS; acetolactate synthase I/III small subunit: ilvH.
Step 7: (S)-2-Aceto-2-hydroxybutanoate <=> (R)-3-Hydroxy-3-methyl-2-oxopentanoate (R05069, EC 1.1.1.86). Catalysed by ketol-acid reductoisomerase: ilvC.
Step 8: (R)-3-Hydroxy-3-methyl-2-oxopentanoate => (R)-2,3-Dihydroxy-3-methylpentanoate. (R)-2,3-Dihydroxy-3-methylpentanoate + NADP+ <=> (R)-3-Hydroxy-3-methyl-2-oxopentanoate + NADPH + H+ (R05068, EC 1.1.1.86). Catalysed by ketol-acid reductoisomerase: ilvC.
Step 9: (R)-2,3-Dihydroxy-3-methylpentanoate <=> (S)-3-Methyl-2-oxopentanoic acid. (R)-2,3-Dihydroxy-3-methylpentanoate <=> (S)-3-Methyl-2-oxopentanoic acid + H2O (R05070, EC 4.2.1.9). Catalysed by dihydroxy-acid dehydratase: ilvD.
Step 10: (S)-3-Methyl-2-oxopentanoic acid <=> L-Isoleucine. L-Isoleucine + 2-Oxoglutarate <=> (S)-3-Methyl-2-oxopentanoic acid + L-Glutamate (R02199, EC 2.6.1.42). Catalysed by branched-chain amino acid aminotransferase: ilvE, ilvK.

## Methionine salvage pathway (module M00034, complete in this genome)
Step 1: L-Methionine <=> S-Adenosyl-L-methionine. Orthophosphate + Diphosphate + S-Adenosyl-L-methionine <=> ATP + L-Methionine + H2O (R00177, EC 2.5.1.6). Catalysed by S-adenosylmethionine synthetase: metK (BSU6051_30550).
Step 2: S-Adenosyl-L-methionine <=> S-Adenosylmethioninamine. S-Adenosyl-L-methionine + H+ <=> S-Adenosylmethioninamine + CO2 (R00178, EC 4.1.1.50). Catalysed by S-adenosylmethionine decarboxylase: speD (BSU6051_29010).
Step 3: S-Adenosylmethioninamine <=> 5'-Methylthioadenosine. S-Adenosylmethioninamine + Putrescine <=> 5'-Methylthioadenosine + Spermidine (R01920, EC 2.5.1.16). Catalysed by spermidine synthase: speE (BSU6051_37500).
Step 4: 5'-Methylthioadenosine <=> 5-Methylthio-D-ribose. 5'-Methylthioadenosine + H2O <=> Adenine + 5-Methylthio-D-ribose (R01401, EC 3.2.2.9). Catalysed by adenosylhomocysteine nucleosidase: mtnN (BSU6051_27270).
Step 5: 5-Methylthio-D-ribose <=> S-Methyl-5-thio-D-ribose 1-phosphate. ATP + 5-Methylthio-D-ribose <=> ADP + S-Methyl-5-thio-D-ribose 1-phosphate (R04143, EC 2.7.1.100). Catalysed by 5-methylthioribose kinase: mtnK (BSU6051_13560).
  Alternative to steps 4-5: 5'-Methylthioadenosine <=> S-Methyl-5-thio-D-ribose 1-phosphate. 5'-Methylthioadenosine + Orthophosphate <=> Adenine + S-Methyl-5-thio-D-ribose 1-phosphate (R01402, EC 2.4.2.28). Catalysed by purine-nucleoside/S-methyl-5'-thioadenosine phosphorylase / adenosine deaminase: ylmD (BSU6051_15370).
Step 6: S-Methyl-5-thio-D-ribose 1-phosphate <=> S-Methyl-5-thio-D-ribulose 1-phosphate (R04420, EC 5.3.1.23). Catalysed by methylthioribose-1-phosphate isomerase: mtnA (BSU6051_13550).
Step 7: S-Methyl-5-thio-D-ribulose 1-phosphate <=> 2,3-Diketo-5-methylthiopentyl-1-phosphate. S-Methyl-5-thio-D-ribulose 1-phosphate <=> 2,3-Diketo-5-methylthiopentyl-1-phosphate + H2O (R07392, EC 4.2.1.109). Catalysed by methylthioribulose-1-phosphate dehydratase: mtnB (BSU6051_13610).
Step 8: 2,3-Diketo-5-methylthiopentyl-1-phosphate <=> 2-Hydroxy-3-keto-5-methylthiopentenyl-1-phosphate (R07393, EC 5.3.2.5). Catalysed by 2,3-diketo-5-methylthiopentyl-1-phosphate enolase: mtnW (BSU6051_13590).
Step 9: 2-Hydroxy-3-keto-5-methylthiopentenyl-1-phosphate <=> 1,2-Dihydroxy-5-(methylthio)pent-1-en-3-one. 2-Hydroxy-3-keto-5-methylthiopentenyl-1-phosphate + H2O <=> 1,2-Dihydroxy-5-(methylthio)pent-1-en-3-one + Orthophosphate (R07394, EC 3.1.3.87). Catalysed by 2-hydroxy-3-keto-5-methylthiopentenyl-1-phosphate phosphatase: mtnX (BSU6051_13600).
Step 10: 1,2-Dihydroxy-5-(methylthio)pent-1-en-3-one <=> 4-Methylthio-2-oxobutanoic acid. 1,2-Dihydroxy-5-(methylthio)pent-1-en-3-one + Oxygen <=> 4-Methylthio-2-oxobutanoic acid + Formate (R07364, EC 1.13.11.54). Catalysed by 1,2-dihydroxy-3-keto-5-methylthiopentene dioxygenase: mtnD (BSU6051_13620).
Step 11: 4-Methylthio-2-oxobutanoic acid => L-Methionine. L-Glutamine + 4-Methylthio-2-oxobutanoic acid <=> 2-Oxoglutaramate + L-Methionine (R12507, EC 2.6.1.117). Catalysed by L-glutamine---4-(methylsulfanyl)-2-oxobutanoate aminotransferase: mtnE (BSU6051_13580).

## Glycolysis (Embden-Meyerhof pathway), glucose => pyruvate (module M00001, complete in this genome)
Step 1: alpha-D-Glucose <=> alpha-D-Glucose 6-phosphate. ATP + alpha-D-Glucose <=> ADP + alpha-D-Glucose 6-phosphate (R01786, EC 2.7.1.2). Catalysed by glucokinase: glcK (BSU6051_24850).
Step 2: alpha-D-Glucose 6-phosphate <=> D-Fructose 6-phosphate. Reaction R13199 (pgi), as in step 9 of module M00004.
Step 3: D-Fructose 6-phosphate <=> D-Fructose 1,6-bisphosphate. ATP + D-Fructose 6-phosphate <=> ADP + D-Fructose 1,6-bisphosphate (R00756, EC 2.7.1.11). Catalysed by 6-phosphofructokinase 1: pfkA (BSU6051_29190).
Step 4: D-Fructose 1,6-bisphosphate <=> Glycerone phosphate + D-Glyceraldehyde 3-phosphate (R01068, EC 4.1.2.13). Catalysed by fructose-bisphosphate aldolase, class II: fbaA (BSU6051_37120).
Step 5: Glycerone phosphate <=> D-Glyceraldehyde 3-phosphate. D-Glyceraldehyde 3-phosphate <=> Glycerone phosphate (R01015, EC 5.3.1.1). Catalysed by triosephosphate isomerase (TIM): tpiA (BSU6051_33920).
